A KEGG organism pathway
Organism: Candidatus Bathyarchaeota archaeon BA1 (Prokaryotes > Archaea > Bathyarchaeota > unclassified Bathyarchaeota)
Genes are placed on KEGG's reference pathway by orthology. The organism may not use every step.
Only part of this genome's gene assignments is listed here.

Interactions and regulation (reference wiring, genes placed by orthology):
  Key: -> activation, -| inhibition, => induced expression, =| repressed expression, --- binding, -+- dissociation, ..> indirect effect, -/- lost interaction, ... state change.
  Alkanesulfonate is linked to the complex of malK_3 + AOA65_1097 [ssuC] + AOA65_1098 [ssuA] (relation type not given)
  Fe3+ is linked to the complex of malK_7 + wtpB_1 + AOA65_1241 [afuA] (relation type not given)
  Maltose/Maltodextrin is linked to malK_5 (relation type not given)
  Galactose oligosaccharide/Cyclomaltodextrin/Maltodextrin is linked to malK_5 (relation type not given)
  L-Valine/L-Leucine/L-Isoleucine is linked to the complex of livG_1 + livG_2 + AOA65_1593 [livM] + AOA65_1592 [livH] + AOA65_1591 [livK] (relation type not given)
  Melibiose/Raffinose/Isomaltotriose is linked to malK_5 (relation type not given)
  Mannitol/D-Sorbitol is linked to malK_5 (relation type not given)
  Sucrose/Maltose/alpha,alpha-Trehalose is linked to malK_5 (relation type not given)
  Cellobiose is linked to malK_5 (relation type not given)
  alpha-1,5-L-Arabinobiose/alpha-1,5-L-Arabinotriose/alpha-1,5-L-Arabinotetraose is linked to malK_5 (relation type not given)
  Chitobiose is linked to malK_5 (relation type not given)
  D-Glucose/D-Mannose is linked to malK_5 (relation type not given)
  Adenosine/Inosine/Uridine is linked to the complex of AOA65_0438 [bmpA] + AOA65_0441 [nupC] + AOA65_0439 [nupA] + AOA65_0440 [nupB] (relation type not given)
  Biotin is linked to the complex of ecfT_1/ecfT_2 + malK_9/AOA65_0523 [ecfA1] + AOA65_1439 [ecfA2] (relation type not given)
  Inositol 1-phosphate is linked to the complex of malF + AOA65_0987 [inoE] (relation type not given)

Genes:
  livG_2 (AOA65_1595): branched-chain amino acid transport system ATP-binding protein [K01995]
  livG_1 (AOA65_1594): branched-chain amino acid transport system ATP-binding protein [K01996]
  AOA65_1592: branched-chain amino acid transport system permease protein [K01997]
  AOA65_1593: branched-chain amino acid transport system permease protein [K01998]
  AOA65_1591: branched-chain amino acid transport system substrate-binding protein [K01999]
  malK_7 (AOA65_1239): Trehalose/maltose import ATP-binding protein MalK [K02010; EC 7.2.2.7]
  wtpB_1 (AOA65_1240): iron(III) transport system permease protein [K02011]
  AOA65_1241: iron(III) transport system substrate-binding protein [K02012]
  AOA65_0438: basic membrane protein A and related proteins [K07335]
  malK_5 (AOA65_0990): multiple sugar transport system ATP-binding protein [K10112; EC 7.5.2.-]
  AOA65_1098: sulfonate transport system substrate-binding protein [K15553]
  AOA65_1097: sulfonate transport system permease protein [K15554]
  malK_3 (AOA65_0687): Trehalose/maltose import ATP-binding protein MalK [K15555; EC 7.6.2.14]
  ecfT_1 (AOA65_0519): energy-coupling factor transport system permease protein [K16785]
  ecfT_2 (AOA65_1438): energy-coupling factor transport system permease protein [K16785]
  AOA65_0523: energy-coupling factor transport system ATP-binding protein [K16786; EC 7.-.-.-]
  malK_9 (AOA65_1440): energy-coupling factor transport system ATP-binding protein [K16786; EC 7.-.-.-]
  AOA65_1439: putative ABC transporter ATP-binding protein [K16787; EC 7.-.-.-]
  AOA65_0987: inositol-phosphate transport system substrate-binding protein [K17237]
  malF (AOA65_0988): inositol-phosphate transport system permease protein [K17238]
  AOA65_0440: general nucleoside transport system permease protein [K23535]
  AOA65_0441: general nucleoside transport system permease protein [K23536]
  AOA65_0439: general nucleoside transport system ATP-binding protein [K23537]

The pathway described above: ABC transporters - Candidatus Bathyarchaeota archaeon BA1
KEGG pathway barc02010
Class: Environmental Information Processing > Membrane transport
